A KEGG organism pathway
Organism: Legionella pneumophila Paris (serogroup 1) (Prokaryotes > Bacteria > other Gammaproteobacteria > Legionella)
Derived from the reference map by orthology, which does not show that the pathway is active here.

Reactions
* Propanoyl-CoA <=> Propenoyl-CoA. Electron-transferring flavoprotein + Propanoyl-CoA <=> Reduced electron-transferring flavoprotein + Propenoyl-CoA (R04432, EC 1.3.8.1). Catalysed by butyryl-CoA dehydrogenase: lpp0931.
* Propenoyl-CoA <=> 3-Hydroxypropionyl-CoA. 3-Hydroxypropionyl-CoA <=> Propenoyl-CoA + H2O (R03045, EC 4.2.1.17). Catalysed by 3-hydroxyacyl-CoA dehydrogenase / enoyl-CoA hydratase / 3-hydroxybutyryl-CoA epimerase: lpp1554.
* 3-Oxopropanoate => Acetyl-CoA. 3-Oxopropanoate + CoA + NAD+ <=> Acetyl-CoA + CO2 + NADH + H+ (R00705, EC 1.2.1.18, 1.2.1.27). Catalysed by malonate-semialdehyde dehydrogenase (acetylating) / methylmalonate-semialdehyde dehydrogenase: lpp0143.
* 3-Oxopropanoate => Acetyl-CoA. 3-Oxopropanoate + CoA + NADP+ <=> Acetyl-CoA + CO2 + NADPH + H+ (R00706, EC 1.2.1.18). Catalysed by malonate-semialdehyde dehydrogenase (acetylating) / methylmalonate-semialdehyde dehydrogenase: lpp0143.
* Oxaloacetate + Propanoyl-CoA <=> 2-Methylcitrate. 2-Methylcitrate + CoA <=> Propanoyl-CoA + Oxaloacetate + H2O (R00931, EC 2.3.3.5). Catalysed by 2-methylcitrate synthase: prpC (lpp1487).
* 2-Methylcitrate => (Z)-But-2-ene-1,2,3-tricarboxylate. 2-Methylcitrate <=> (Z)-But-2-ene-1,2,3-tricarboxylate + H2O (R04424, EC 4.2.1.79). Catalysed by 2-methylcitrate dehydratase: prpD (lpp1486).
* (2S,3R)-3-Hydroxybutane-1,2,3-tricarboxylate <=> Succinate. (2S,3R)-3-Hydroxybutane-1,2,3-tricarboxylate <=> Pyruvate + Succinate (R00409, EC 4.1.3.30). Catalysed by methylisocitrate lyase: lpp0054.
* Propanoyl-CoA <=> Propionyladenylate. Propionyladenylate + CoA <=> AMP + Propanoyl-CoA (R00926, EC 6.2.1.1). Catalysed by acetyl-CoA synthetase: acsB (lpp0141).
* Propionyladenylate <=> Propanoate. ATP + Propanoate <=> Diphosphate + Propionyladenylate (R01354, EC 6.2.1.1). Catalysed by acetyl-CoA synthetase: acsB.
* Propanoyl phosphate <=> Propanoyl-CoA. Propanoyl-CoA + Orthophosphate <=> Propanoyl phosphate + CoA (R00921, EC 2.3.1.8). Catalysed by phosphate acetyltransferase: pta (lpp2215).
* Thiamin diphosphate + 2-Oxobutanoate => 2-(alpha-Hydroxypropyl)thiamine diphosphate. 2-Oxobutanoate + Thiamin diphosphate <=> 2-(alpha-Hydroxypropyl)thiamine diphosphate + CO2 (R10996, EC 1.2.4.4). Catalysed by 2-oxoisovalerate dehydrogenase E1 component subunit alpha: lpp1515; 2-oxoisovalerate dehydrogenase E1 component subunit beta: lpp1516; 2-oxoisovalerate dehydrogenase E1 component: lpp2633.
* 2-(alpha-Hydroxypropyl)thiamine diphosphate + Enzyme N6-(lipoyl)lysine <=> Enzyme N6-(S-propyldihydrolipoyl)lysine + Thiamin diphosphate (R10997, EC 1.2.4.4). Catalysed by 2-oxoisovalerate dehydrogenase E1 component subunit alpha: lpp1515; 2-oxoisovalerate dehydrogenase E1 component subunit beta: lpp1516; 2-oxoisovalerate dehydrogenase E1 component: lpp2633.
* Enzyme N6-(S-propyldihydrolipoyl)lysine => Enzyme N6-(dihydrolipoyl)lysine + Propanoyl-CoA. Propanoyl-CoA + Enzyme N6-(dihydrolipoyl)lysine <=> CoA + Enzyme N6-(S-propyldihydrolipoyl)lysine (R10998, EC 2.3.1.168). Catalysed by 2-oxoisovalerate dehydrogenase E2 component (dihydrolipoyl transacylase): lpp1517.
* Enzyme N6-(dihydrolipoyl)lysine => Enzyme N6-(lipoyl)lysine. Enzyme N6-(dihydrolipoyl)lysine + NAD+ <=> Enzyme N6-(lipoyl)lysine + NADH + H+ (R07618, EC 1.8.1.4). Catalysed by dihydrolipoyl dehydrogenase: lpd (lpp1459).
* Propanoate <=> Propanoyl phosphate. ATP + Propanoate <=> ADP + Propanoyl phosphate (R01353, EC 2.7.2.1). Catalysed by acetate kinase: ack (lpp2216).
* beta-Alanine <=> 3-Oxopropanoate. beta-Alanine + 2-Oxoglutarate <=> 3-Oxopropanoate + L-Glutamate (R00908, EC 2.6.1.19). Catalysed by 4-aminobutyrate aminotransferase / (S)-3-amino-2-methylpropionate transaminase / 5-aminovalerate transaminase: gabT (lpp0309).
* Acetyl-CoA => Malonyl-CoA. ATP + Acetyl-CoA + HCO3- <=> ADP + Orthophosphate + Malonyl-CoA (R00742, EC 6.4.1.2). Catalysed by acetyl-CoA carboxylase, biotin carboxylase subunit: accC (lpp0528); acetyl-CoA carboxylase carboxyl transferase subunit alpha: accA (lpp0849); acetyl-CoA carboxylase carboxyl transferase subunit beta: accD (lpp1295); acetyl-CoA carboxylase biotin carboxyl carrier protein: accB (lpp0529).
* (S)-Methylmalonate semialdehyde => Propanoyl-CoA. (S)-Methylmalonate semialdehyde + CoA + NAD+ <=> Propanoyl-CoA + CO2 + NADH + H+ (R00935, EC 1.2.1.27). Catalysed by malonate-semialdehyde dehydrogenase (acetylating) / methylmalonate-semialdehyde dehydrogenase: lpp0143.
* Succinate <=> Succinyl-CoA. ATP + Succinate + CoA <=> ADP + Orthophosphate + Succinyl-CoA (R00405, EC 6.2.1.5). Catalysed by succinyl-CoA synthetase alpha subunit: sucD (lpp0600); succinyl-CoA synthetase beta subunit: sucC (lpp0599).

This pathway is Propanoate metabolism - Legionella pneumophila Paris (serogroup 1).
KEGG pathway lpp00640
Class: Metabolism > Carbohydrate metabolism

Modules complete in this genome
* Methylcitrate cycle (M00982)
